Glycine, serine, alanine, and threonine metabolism in Arcobacter butzleri RM4018
Subsystem of AGORA2 Arcobacter butzleri RM4018, a genome-scale metabolic model of Arcobacter butzleri RM4018, version 2.01. It holds 12 reactions and 12 genes.

reaction | equation | compartment | EC | gene rule | PMID
aspartate kinase, irreversible | L-aspartate + ATP -> 4-Phospho-L-aspartate + ADP | cytosol | - | 367737.6.1186.peg | -
aspartate-semialdehyde dehydrogenase | L-Aspartate 4-semialdehyde + Nicotinamide adenine dinucleotide phosphate + hydrogenphosphate <-> 4-Phospho-L-aspartate + proton + Nicotinamide adenine dinucleotide phosphate - reduced | cytosol | 1.2.1.11 | 367737.6.1755_2.peg | -
choline dehydrogenase | Choline + Nicotinamide adenine dinucleotide -> betaine aldehyde + proton + Nicotinamide adenine dinucleotide - reduced | cytosol | 1.1.1.-, 1.1.1.1 | g.1095.peg.2068 | -
glycine cleavage complex | S-Aminomethyldihydrolipoylprotein + 5,6,7,8-Tetrahydrofolate -> Dihydrolipolprotein + 5,10-Methylenetetrahydrofolate + Ammonium | cytosol | 2.1.2.10 | g.1095.peg.1141 | -
Glycine Hydroxymethyltransferase, Reversible | L-serine + 5,6,7,8-Tetrahydrofolate <-> Glycine + Water + 5,10-Methylenetetrahydrofolate | cytosol | 2.1.2.1 | 367737.6.1436.peg or 367737.6.641.peg | -
homoserine dehydrogenase (NADH) | L-homoserine + Nicotinamide adenine dinucleotide <-> L-Aspartate 4-semialdehyde + proton + Nicotinamide adenine dinucleotide - reduced | cytosol | 1.1.1.3 | 367737.6.157.peg | -
homoserine dehydrogenase (NADPH) | L-homoserine + Nicotinamide adenine dinucleotide phosphate <-> L-Aspartate 4-semialdehyde + proton + Nicotinamide adenine dinucleotide phosphate - reduced | cytosol | 1.1.1.3 | 367737.6.157.peg | -
homoserine kinase | ATP + L-homoserine -> ADP + proton + O-phosphonato-L-homoserine(2-) | cytosol | 2.7.1.39 | 367737.6.1988_6.peg | -
Threonine Synthase | Water + O-phosphonato-L-homoserine(2-) -> hydrogenphosphate + L-threonine | cytosol | 4.2.3.1 | 367737.6.2014.peg | -
L-Threonine Deaminase | L-threonine -> 2-Oxobutanoate + Ammonium | cytosol | 4.3.1.19 | 367737.6.1976_2.peg | -
Phosphoserine Transaminase | 3-phosphonatooxypyruvate(3-) + L-glutamate -> 2-Oxoglutarate + O-Phospho-L-serine | cytosol | 2.6.1.52 | 367737.6.134_2.peg | -
Phosphoserine Phosphatase (L-Serine) | Water + O-Phospho-L-serine -> hydrogenphosphate + L-serine | cytosol | 3.1.3.3 | 367737.6.213_4.peg | -

Genes: 367737.6.1755_2.peg, 367737.6.1186.peg, g.1095.peg.2068, g.1095.peg.1141, 367737.6.1436.peg, 367737.6.641.peg, 367737.6.157.peg, 367737.6.1988_6.peg, 367737.6.134_2.peg, 367737.6.213_4.peg, 367737.6.1976_2.peg, 367737.6.2014.peg